Tyrosine metabolism in Phocaeicola vulgatus
Subsystem of 821.4637 (emmamglass/ProbioticsAndWomensHealth), a genome-scale metabolic model of Phocaeicola vulgatus. It holds 5 reactions and 4 genes.
The model file names no subsystems; reactions are grouped by the subsystem or pathway that their identifiers have in BiGG, VMH, KEGG or MetaCyc, so a group may be only a fragment of its pathway.
Identifiers like bfr:BF1290 are KEGG genes, often of other species, which seem to stand in for this genome's matching genes.

1. 3,4-Dihydroxyphenylglycolaldehyde Reductase, EC 1.1.1.1
   3,4-Dihydroxymandelaldehyde + NADH + H+ <-> 3,4-Dihydroxyphenylethyleneglycol + NAD  (cytosol)
   Genes: bfr:BF1290 or bvu:BVU_0760

2. 3-Hydroxyphenylacetate,NADH:oxygen oxidoreductase (3-hydroxylating), EC 1.14.13.3, 1.14.14.9
   3-Hydroxyphenylacetate + NADH + O2 + H+ -> Homoprotocatechuate + H2O + NAD  (cytosol)
   Genes: psil:PMA3_18105

3. 3-Fumarylpyruvate Fumarylhydrolase, EC 3.7.1.-, 3.7.1.20, 3.7.1.5
   3-Fumarylpyruvate + H2O -> Pyruvate + H+ + Fumarate  (cytosol)
   Genes: bfb:VU15_18020

4. 4-Hydroxyphenylpyruvate:oxygen oxidoreductase (decarboxylating), EC 1.2.3.13
   2 p-hydroxyphenylpyruvate + O2 -> 2 4-Hydroxyphenylacetate + 2 CO2  (cytosol)

5. 4-hydroxyphenylacetate,NADH:oxygen oxidoreductase (3-hydroxylating), EC 1.14.13.3, 1.14.14.9
   4-Hydroxyphenylacetate + NADH + O2 + H+ -> Homoprotocatechuate + H2O + NAD  (cytosol)
   Genes: psil:PMA3_18105

Genes: bfr:BF1290, bvu:BVU_0760, psil:PMA3_18105, bfb:VU15_18020